Transport in an organism or community that the file does not name (part 2 of 2)
Subsystem of SRR9220595.asm1 (Gibbons-Lab/2021_microbiome_course_data), a genome-scale metabolic model of an organism or community that the file does not name. It holds 230 reactions and 241 genes.
The model file names no subsystems; reactions are grouped by the subsystem or pathway that their identifiers have in BiGG, VMH, KEGG or MetaCyc, so a group may be only a fragment of its pathway.

118. Lipoate transport via proton symport (LIPOPBt)
   H+ [extracellular space] + Lipoate [extracellular space] -> H+ [cytosol] + Lipoate [cytosol]
   Genes: k141_461_28

119. Laminoribiose transport via ABC-transporter (LMN2abc)
   ATP [cytosol] + H2O [cytosol] + Laminaribiose [extracellular space] -> ADP [cytosol] + H+ [cytosol] + Laminaribiose [cytosol] + Phosphate [cytosol]
   Genes: (k141_106_80 and k141_423_14) or (k141_46_22 and k141_46_23 and k141_46_24)
   MetaNetX MNXR101099

120. Tripeptide transport (LYSGLUGLYtr)
   ATP [cytosol] + H2O [cytosol] + Lysine-glutamine-glycine tripeptide [extracellular space] -> ADP [cytosol] + H+ [cytosol] + Lysine-glutamine-glycine tripeptide [cytosol] + Phosphate [cytosol]
   Genes: k141_745_241

121. L lysine transport out via proton antiport reversible (LYSt3r)
   H+ [extracellular space] + L-Lysine [cytosol] -> H+ [cytosol] + L-Lysine [extracellular space]
   Genes: k141_429_59 or k141_504_55
   MetaNetX MNXR101267

122. MALTHPabc
   ATP [cytosol] + H2O [cytosol] + Maltoheptaose [extracellular space] -> ADP [cytosol] + H+ [cytosol] + Maltoheptaose [cytosol] + Phosphate [cytosol]
   Genes: k141_106_55 and k141_106_61
   MetaNetX MNXR101352

123. Maltohexaose transport via ABC system (MALTHXabc)
   ATP [cytosol] + H2O [cytosol] + Maltohexaose [extracellular space] -> ADP [cytosol] + H+ [cytosol] + Maltohexaose [cytosol] + Phosphate [cytosol]
   Genes: k141_106_55 and k141_46_22 and k141_46_23
   MetaNetX MNXR101353

124. Maltotriose transport via ABC system (MALTTRabc), EC 3.6.3
   ATP [cytosol] + H2O [cytosol] + Maltotriose [extracellular space] -> ADP [cytosol] + H+ [cytosol] + Maltotriose [cytosol] + Phosphate [cytosol]
   Genes: (k141_46_22 and k141_46_24) or (k141_106_55 and k141_46_22 and k141_46_23) or (k141_46_22 and k141_46_23 and k141_46_24)
   MetaNetX MNXR101358

125. Maltose transport via ABC system (MALTabc), EC 3.6.3.19
   ATP [cytosol] + H2O [cytosol] + Maltose [extracellular space] -> ADP [cytosol] + H+ [cytosol] + Maltose [cytosol] + Phosphate [cytosol]
   Genes: k141_106_55 or k141_106_61 or k141_46_22 or (k141_106_55 and k141_106_61) or (k141_200_110 and k141_46_23) or (k141_46_22 and k141_46_23) or (k141_46_22 and k141_46_24) or (k141_200_109 and k141_200_111 and k141_46_22) or (k141_46_22 and k141_46_23 and k141_46_24)
   Rhea 22132, 22133; MetaNetX MNXR101362

126. Maltose transport via PEP:Pyr PTS (MALTpts)
   Maltose [extracellular space] + Phosphoenolpyruvate [cytosol] -> Maltose 6'-phosphate [cytosol] + Pyruvate [cytosol]
   Genes: (k141_352_13 and k141_739_35) or (k141_352_14 and k141_745_255) or (k141_345_70 and k141_352_13 and k141_745_255)
   MetaNetX MNXR101363

127. L malate reversible transport via proton symport (MALt2r)
   H+ [extracellular space] + L-Malate [extracellular space] -> H+ [cytosol] + L-Malate [cytosol]
   Genes: k141_139_99 or k141_220_129 or k141_376_70 or k141_584_72
   MetaNetX MNXR101372

128. Namalate symporter (MALt4)
   L-Malate [extracellular space] + Sodium [extracellular space] -> L-Malate [cytosol] + Sodium [cytosol]
   Genes: k141_139_99
   MetaNetX MNXR101368

129. Na+/malate symporter (MALt5)
   L-Malate [extracellular space] + Sodium [extracellular space] -> L-Malate [periplasm] + Sodium [periplasm]
   Genes: k141_220_129
   MetaNetX MNXR101368

130. D-mannose transport via PEP:Pyr PTS (MANpts)
   D-Mannose [extracellular space] + Phosphoenolpyruvate [cytosol] -> D-Mannose 6-phosphate [cytosol] + Pyruvate [cytosol]
   Genes: k141_139_166 or (k141_139_163 and k141_745_56) or (k141_139_164 and k141_745_56) or (k141_1_91 and k141_1_92) or (k141_352_13 and k141_631_45) or (k141_352_13 and k141_745_56) or (k141_352_13 and k141_745_57) or (k141_352_13 and k141_745_58) or (k141_139_164 and k141_745_56 and k141_745_58) or (k141_1_91 and k141_1_92 and k141_342_64) or (k141_345_70 and k141_352_13 and k141_631_45)
   MetaNetX MNXR101401

131. Melibiose transport via ABC system (import) (MELIBabc)
   ATP [cytosol] + H2O [cytosol] + Melibiose [extracellular space] -> ADP [cytosol] + H+ [cytosol] + Melibiose [cytosol] + Phosphate [cytosol]
   Genes: k141_46_22 and k141_46_23 and k141_46_24
   MetaNetX MNXR138586

132. D-methionine transport via ABC system (METDabc)
   ATP [cytosol] + H2O [cytosol] + D-Methionine [extracellular space] -> ADP [cytosol] + H+ [cytosol] + D-Methionine [cytosol] + Phosphate [cytosol]
   Genes: (k141_461_239 and k141_461_240) or (k141_219_101 and k141_631_77 and k141_638_58) or (k141_461_238 and k141_461_239 and k141_461_240) or (k141_461_239 and k141_461_240 and k141_739_59)
   Rhea 29767, 29768; MetaNetX MNXR101472

133. L-Methionine S-oxide transport via ABC system (METSOX1abc)
   ATP [cytosol] + H2O [cytosol] + L-Methionine Sulfoxide [extracellular space] -> ADP [cytosol] + H+ [cytosol] + L-Methionine Sulfoxide [cytosol] + Phosphate [cytosol]
   Genes: k141_461_239 or (k141_461_238 and k141_461_239)

134. L-Methionine R-oxide transport via ABC system (METSOX2abc)
   ATP [cytosol] + H2O [cytosol] + L-methionine-R-sulfoxide [extracellular space] -> ADP [cytosol] + H+ [cytosol] + L-methionine-R-sulfoxide [cytosol] + Phosphate [cytosol]
   Genes: k141_461_239 or (k141_461_238 and k141_461_239)

135. L methionine R oxide transport via ABC system (METSRabc)
   ATP [cytosol] + H2O [cytosol] + L methionine R oxide [extracellular space] -> ADP [cytosol] + H+ [cytosol] + L methionine R oxide [cytosol] + Phosphate [cytosol]
   Genes: (k141_219_101 and k141_631_77 and k141_638_58) or (k141_461_238 and k141_461_239 and k141_461_240)
   MetaNetX MNXR101487

136. L methionine S oxide transport via ABC system (METSabc)
   ATP [cytosol] + H2O [cytosol] + L Methionine S oxide [extracellular space] -> ADP [cytosol] + H+ [cytosol] + L Methionine S oxide [cytosol] + Phosphate [cytosol]
   Genes: (k141_219_101 and k141_631_77 and k141_638_58) or (k141_461_238 and k141_461_239 and k141_461_240)
   MetaNetX MNXR101482

137. L-methionine transport via ABC system (METabc)
   ATP [cytosol] + H2O [cytosol] + L-Methionine [extracellular space] -> ADP [cytosol] + H+ [cytosol] + L-Methionine [cytosol] + Phosphate [cytosol]
   Genes: k141_220_90 or k141_461_239 or k141_467_74 or k141_638_58 or k141_638_59 or (k141_461_238 and k141_461_239) or (k141_461_239 and k141_461_240) or (k141_219_101 and k141_631_77 and k141_638_58) or (k141_461_238 and k141_461_239 and k141_461_240) or (k141_461_239 and k141_461_240 and k141_739_59)
   Rhea 29779, 29780; MetaNetX MNXR101489

138. Mannitol transport via PEP:Pyr PTS (MNLpts)
   D-Mannitol [extracellular space] + Phosphoenolpyruvate [cytosol] -> D-Mannitol 1-phosphate [cytosol] + Pyruvate [cytosol]
   Genes: (k141_352_13 and k141_739_120) or (k141_631_47 and k141_739_120) or (k141_352_13 and k141_631_47 and k141_739_120)
   MetaNetX MNXR101677

139. Methanesulfonate transport via ABC system (MSO3abc)
   ATP [cytosol] + H2O [cytosol] + Methanesulfonate [extracellular space] -> ADP [cytosol] + H+ [cytosol] + Methanesulfonate [cytosol] + Phosphate [cytosol]
   Genes: k141_250_5 and k141_467_89
   MetaNetX MNXR101741

140. NADH: quinone oxidoreductas, NQR-type (NADHNQR)
   4 H+ [cytosol] + Sodium [cytosol] + NADH [cytosol] + Ubiquinone-8 [cytosol] -> 3 H+ [periplasm] + Sodium [periplasm] + NAD+ [cytosol] + Ubiquinol-8 [cytosol]
   Genes: k141_745_244
   MetaNetX MNXR101878

141. Sodium proton antiporter (H:NA is 2) (NAt3_2)
   2 H+ [extracellular space] + Sodium [cytosol] -> 2 H+ [cytosol] + Sodium [extracellular space]
   Genes: k141_200_13 or k141_219_71
   Rhea 29251, 29252; MetaNetX MNXR101915

142. Nitrate transport in via proton symport (NO3t2)
   H+ [extracellular space] + Nitrate [extracellular space] -> H+ [cytosol] + Nitrate [cytosol]
   Genes: k141_335_10 or k141_352_82
   MetaNetX MNXR101993

143. Octadecanoate transport via proton symport (OCDCAt2pp)
   H+ [periplasm] + Octadecanoate (n-C18:0) [periplasm] -> H+ [cytosol] + Octadecanoate (n-C18:0) [cytosol]
   Genes: k141_219_139
   MetaNetX MNXR102142

144. Octadecenoate transport via proton symport (OCDCEAt2pp)
   H+ [periplasm] + Octadecenoate (n-C18:1) [periplasm] -> H+ [cytosol] + Octadecenoate (n-C18:1) [cytosol]
   Genes: k141_219_139
   MetaNetX MNXR102143

145. L phenylalanine reversible transport via proton symport (PHEt2r)
   H+ [extracellular space] + L-Phenylalanine [extracellular space] -> H+ [cytosol] + L-Phenylalanine [cytosol]
   Genes: k141_461_152 or k141_472_4
   Rhea 28923, 28924; MetaNetX MNXR102635

146. PIMEtr
   Pimelate [extracellular space] -> Pimelate [cytosol]
   MetaNetX MNXR102846

147. Phosphate transport via ABC system (PIabc), EC 3.6.3.27
   ATP [cytosol] + H2O [cytosol] + Phosphate [extracellular space] -> ADP [cytosol] + H+ [cytosol] + 2 Phosphate [cytosol]
   Genes: k141_429_135 or k141_475_10 or k141_475_11 or k141_475_9 or (k141_220_89 and k141_475_9) or (k141_475_10 and k141_475_9) or (k141_475_11 and k141_475_9) or (k141_475_10 and k141_475_11 and k141_475_9)
   Rhea 24440, 24441; MetaNetX MNXR102870

148. Phosphate transport in/out via three Na+ symporter (PIt7)
   3 Sodium [extracellular space] + Phosphate [extracellular space] -> 3 Sodium [cytosol] + Phosphate [cytosol]
   Genes: k141_743_7
   MetaNetX MNXR102874

149. Diphosphate transport in via ABC system (PPIabc)
   ATP [cytosol] + H2O [cytosol] + Diphosphate [extracellular space] -> ADP [cytosol] + H+ [cytosol] + Phosphate [cytosol] + Diphosphate [cytosol]
   Genes: k141_475_9
   MetaNetX MNXR103111

150. Diphosphate transporter, (PPItex)
   H+ [extracellular space] + Diphosphate [extracellular space] -> H+ [cytosol] + Diphosphate [cytosol]
   Genes: k141_429_135

151. Tripeptide Opp3 transport (PROHISGLUtr)
   ATP [cytosol] + H2O [cytosol] + Proline-histidine-glutamine tripeptide [extracellular space] -> ADP [cytosol] + H+ [cytosol] + Phosphate [cytosol] + Proline-histidine-glutamine tripeptide [cytosol]
   Genes: k141_220_70 and k141_423_14 and k141_423_15 and k141_423_16 and k141_423_17

152. L-proline transport via ABC system (PROabc)
   ATP [cytosol] + H2O [cytosol] + L-Proline [extracellular space] -> ADP [cytosol] + H+ [cytosol] + Phosphate [cytosol] + L-Proline [cytosol]
   Genes: k141_161_116 or k141_220_90 or k141_467_74 or k141_631_8 or k141_638_58 or k141_638_59 or (k141_221_170 and k141_221_171) or (k141_631_7 and k141_631_8)
   Rhea 29815, 29816; MetaNetX MNXR103210

153. Putrescine transport via ABC system (PTRCabc), EC 3.6.3.31
   ATP [cytosol] + H2O [cytosol] + Putrescine [extracellular space] -> ADP [cytosol] + H+ [cytosol] + Phosphate [cytosol] + Putrescine [cytosol]
   Genes: k141_220_44 or k141_345_95 or k141_452_10 or (k141_345_92 and k141_345_93 and k141_345_95) or (k141_220_42 and k141_220_43 and k141_220_44 and k141_345_92) or (k141_220_43 and k141_345_92 and k141_345_93 and k141_345_95) or (k141_220_45 and k141_345_93 and k141_345_94 and k141_345_95)
   Rhea 29995, 29996; MetaNetX MNXR103338

154. Agmatine/putrescine antiporter (periplasm) (AGMPTRCtpp)
   Agmatine [periplasm] + Putrescine [cytosol] <-> Agmatine [cytosol] + Putrescine [periplasm]
   Genes: k141_223_4
   MetaNetX MNXR95553

155. L-rhamnose transport (ATP-dependent) (RMNabc)
   ATP [cytosol] + H2O [cytosol] + L-Rhamnose [extracellular space] -> ADP [cytosol] + H+ [cytosol] + Phosphate [cytosol] + L-Rhamnose [cytosol]
   Genes: k141_376_55 and k141_376_56 and k141_423_16
   MetaNetX MNXR104040

156. Salicin transport via PEP:Pyr PTS (SALCpts)
   Phosphoenolpyruvate [cytosol] + Salicin [extracellular space] -> Pyruvate [cytosol] + Salicin 6-phosphate [cytosol]
   Genes: k141_352_13 or (k141_352_13 and k141_475_6)
   MetaNetX MNXR104266

157. SALCt
   Salicylate [extracellular space] <-> Salicylate [cytosol]

158. Tripeptide transport (SERGLUGLNtr)
   ATP [cytosol] + H2O [cytosol] + Serine-glutamine-glycine tripeptide [extracellular space] -> ADP [cytosol] + H+ [cytosol] + Phosphate [cytosol] + Serine-glutamine-glycine tripeptide [cytosol]
   Genes: k141_745_241 or (k141_220_70 and k141_423_14 and k141_423_15 and k141_423_16 and k141_423_17)

159. L-serine transport via ABC system (periplasm) (SERabcpp)
   ATP [cytosol] + H2O [cytosol] + L-Serine [periplasm] -> ADP [cytosol] + H+ [cytosol] + Phosphate [cytosol] + L-Serine [cytosol]
   Genes: k141_200_113 and k141_200_114 and k141_200_115
   MetaNetX MNXR104351

160. L serine reversible transport via proton symport (SERt2r)
   H+ [extracellular space] + L-Serine [extracellular space] -> H+ [cytosol] + L-Serine [cytosol]
   Genes: k141_221_57 or k141_472_4 or k141_504_31 or k141_631_34
   Rhea 28887, 28888; MetaNetX MNXR104352

161. SKMt2
   H+ [extracellular space] + Shikimate [extracellular space] -> H+ [cytosol] + Shikimate [cytosol]
   Genes: k141_376_75
   Rhea 28971, 28972; MetaNetX MNXR104393

162. Siderophore Mediated Iron Acquisition: Staphyloferrin A transport via ABC (SMIA1abc)
   ATP [cytosol] + H2O [cytosol] + Iron bound extracellular staphyloferrin B [extracellular space] -> ADP [cytosol] + Fe2+ [cytosol] + H+ [cytosol] + Phosphate [cytosol] + Staphyloferrin B [cytosol]
   Genes: k141_253_7 and k141_253_8 and k141_253_9

163. STFRNBt
   Staphyloferrin B [cytosol] -> Staphyloferrin B [extracellular space]

164. Siderophore Mediated Iron Acquisition: Staphyloferrin B transport via ABC (SMIA2abc)
   ATP [cytosol] + H2O [cytosol] + Iron bound extracellular staphyloferrin A [extracellular space] -> ADP [cytosol] + Fe2+ [cytosol] + H+ [cytosol] + Phosphate [cytosol] + Staphyloferrin A [cytosol]
   Genes: k141_253_7 and k141_472_72 and k141_472_73 and k141_472_74

165. Siderophore Mediated Iron Acquisition: Staphyloferrin A export (SMIA1Eabc)
   ATP [cytosol] + H2O [cytosol] + Staphyloferrin A [cytosol] -> ADP [cytosol] + H+ [cytosol] + Phosphate [cytosol] + Staphyloferrin A [extracellular space]
   Genes: k141_253_7 and k141_253_8 and k141_253_9

166. Sulfate transport in via proton symport (SO4t2)
   H+ [extracellular space] + Sulfate [extracellular space] -> H+ [cytosol] + Sulfate [cytosol]
   Genes: k141_345_153
   Rhea 28574, 28575; MetaNetX MNXR104466

167. Spermidine transport via ABC system (SPMDabc), EC 3.6.3.31
   ATP [cytosol] + H2O [cytosol] + Spermidine [extracellular space] -> ADP [cytosol] + H+ [cytosol] + Phosphate [cytosol] + Spermidine [cytosol]
   Genes: k141_345_93 or k141_345_95 or (k141_345_92 and k141_345_93 and k141_345_95) or (k141_220_42 and k141_220_43 and k141_220_44 and k141_345_92) or (k141_220_43 and k141_345_92 and k141_345_93 and k141_345_95) or (k141_220_45 and k141_345_93 and k141_345_94 and k141_345_95)
   Rhea 29999, 30000; MetaNetX MNXR104494

168. Sucrose ABC transporter (periplasm) (SUCRabcpp_syn)
   ATP [cytosol] + H2O [cytosol] + Sucrose [periplasm] -> ADP [cytosol] + H+ [cytosol] + Phosphate [cytosol] + Sucrose [cytosol]
   Genes: k141_106_55 and k141_46_23
   MetaNetX MNXR104639

169. Sucrose transport via PEP:Pyr PTS (SUCpts)
   Phosphoenolpyruvate [cytosol] + Sucrose [extracellular space] -> Pyruvate [cytosol] + Sucrose 6-phosphate [cytosol]
   Genes: k141_352_13 or k141_475_6 or (k141_352_13 and k141_352_26) or (k141_352_13 and k141_472_31) or (k141_352_13 and k141_475_6)
   MetaNetX MNXR104643

170. Sulfoacetate transport via ABC system (SULAabc)
   ATP [cytosol] + H2O [cytosol] + Sulfoacetate [extracellular space] -> ADP [cytosol] + H+ [cytosol] + Phosphate [cytosol] + Sulfoacetate [cytosol]
   Genes: k141_250_5 and k141_467_89
   MetaNetX MNXR104645

171. Sulfate transport via ABC system (SULabc), EC 3.6.3.25
   ATP [cytosol] + H2O [cytosol] + Sulfate [extracellular space] -> ADP [cytosol] + H+ [cytosol] + Phosphate [cytosol] + Sulfate [cytosol]
   Genes: k141_352_19 or (k141_220_134 and k141_220_135) or (k141_220_134 and k141_352_20) or (k141_220_135 and k141_461_109) or (k141_352_20 and k141_461_109) or (k141_1_60 and k141_352_19 and k141_352_20 and k141_352_21)
   Rhea 10192, 10193; MetaNetX MNXR104655

172. Sulfur diffusion (St)
   Sulfur [extracellular space] <-> Sulfur [cytosol]
   Genes: none (spontaneous)
   MetaNetX MNXR138845

173. Tartrate/succinate antiporter (TARTRt7)
   Succinate [cytosol] + L-tartrate [extracellular space] <-> Succinate [extracellular space] + L-tartrate [cytosol]
   Genes: k141_584_28
   Rhea 29259, 29260; MetaNetX MNXR104723

174. Taurine transport via ABC system (TAURabc), EC 3.6.3.36
   ATP [cytosol] + H2O [cytosol] + Taurine [extracellular space] -> ADP [cytosol] + H+ [cytosol] + Phosphate [cytosol] + Taurine [cytosol]
   Genes: k141_250_4 or k141_250_5 or k141_250_6 or (k141_250_5 and k141_467_89) or (k141_467_87 and k141_467_89 and k141_467_90)
   Rhea 14613, 14614; MetaNetX MNXR104732

175. Thymidine transport in via proton symport (THMDt2)
   H+ [extracellular space] + Thymidine [extracellular space] -> H+ [cytosol] + Thymidine [cytosol]
   Genes: k141_219_170 or k141_631_39 or k141_631_42
   Rhea 29955, 29956; MetaNetX MNXR104818

176. Thiamine transport via ABC system (THMabc)
   ATP [cytosol] + H2O [cytosol] + Thiamin [extracellular space] -> ADP [cytosol] + H+ [cytosol] + Phosphate [cytosol] + Thiamin [cytosol]
   Genes: k141_220_79
   MetaNetX MNXR138862

177. L threonine reversible transport via proton symport (THRt2r)
   H+ [extracellular space] + L-Threonine [extracellular space] -> H+ [cytosol] + L-Threonine [cytosol]
   Genes: k141_472_4
   Rhea 28883, 28884; MetaNetX MNXR104850

178. Trehalose  transport via ABC system (TREabc)
   ATP [cytosol] + H2O [cytosol] + Trehalose [extracellular space] -> ADP [cytosol] + H+ [cytosol] + Phosphate [cytosol] + Trehalose [cytosol]
   Genes: (k141_106_55 and k141_106_61) or (k141_46_22 and k141_46_24)
   MetaNetX MNXR104930

179. Trehalose transport via PEP:Pyr PTS (TREpts), EC 2.7.1.69
   Phosphoenolpyruvate [cytosol] + Trehalose [extracellular space] -> Pyruvate [cytosol] + Alpha,alpha'-Trehalose 6-phosphate [cytosol]
   Genes: (k141_345_70 and k141_745_255) or (k141_352_13 and k141_472_31) or (k141_352_13 and k141_475_6)
   MetaNetX MNXR104931

180. L tryptophan reversible transport via proton symport (TRPt2r)
   H+ [extracellular space] + L-Tryptophan [extracellular space] -> H+ [cytosol] + L-Tryptophan [cytosol]
   Genes: k141_461_152 or k141_472_4
   Rhea 28879, 28880; MetaNetX MNXR104950

181. Thiosulfate permease (TSULP)
   H+ [extracellular space] + Thiosulfate [extracellular space] -> H+ [cytosol] + Thiosulfate [cytosol]
   Genes: k141_40_15

182. Thiosulfate transport via ABC system (TSULabc), EC 3.6.3.25
   ATP [cytosol] + H2O [cytosol] + Thiosulfate [extracellular space] -> ADP [cytosol] + H+ [cytosol] + Phosphate [cytosol] + Thiosulfate [cytosol]
   Genes: (k141_220_134 and k141_220_135) or (k141_220_134 and k141_352_20) or (k141_220_135 and k141_461_109) or (k141_352_20 and k141_461_109) or (k141_1_60 and k141_352_19 and k141_352_20 and k141_352_21)
   Rhea 29871, 29872; MetaNetX MNXR104964

183. Tetradecanoate transport via proton symport (TTDCAt2pp)
   H+ [periplasm] + Tetradecanoate (n-C14:0) [periplasm] -> H+ [cytosol] + Tetradecanoate (n-C14:0) [cytosol]
   Genes: k141_219_140
   MetaNetX MNXR104971

184. Trithionate transport (TTONtex)
   Trithionate [extracellular space] -> Trithionate [periplasm]
   MetaNetX MNXR104975

185. Tetracyline/H+ Antiport (TTRCYCtm)
   H+ [extracellular space] + Tetracycline [cytosol] -> H+ [cytosol] + Tetracycline [extracellular space]
   Genes: k141_345_23

186. L tyrosine reversible transport via proton symport (TYRt2r)
   H+ [extracellular space] + L-Tyrosine [extracellular space] -> H+ [cytosol] + L-Tyrosine [cytosol]
   Genes: k141_461_152 or k141_472_4
   Rhea 28875, 28876; MetaNetX MNXR105003

187. Urate permease (URATEt_1)
   H+ [extracellular space] + Urate [extracellular space] -> H+ [cytosol] + Urate [cytosol]
   Genes: k141_429_24
   MetaNetX MNXR105146

188. Uracil transport in via proton symport (URAt2)
   H+ [extracellular space] + Uracil [extracellular space] -> H+ [cytosol] + Uracil [cytosol]
   Genes: k141_223_39 or k141_352_87 or k141_429_24 or k141_467_19
   Rhea 29239, 29240; MetaNetX MNXR105148

189. L-valine transport via ABC system (VALabc)
   ATP [cytosol] + H2O [cytosol] + L-Valine [extracellular space] -> ADP [cytosol] + H+ [cytosol] + Phosphate [cytosol] + L-Valine [cytosol]
   Genes: k141_220_90 or k141_467_74 or k141_638_58 or k141_638_59 or (k141_200_113 and k141_200_114 and k141_200_115 and k141_200_116)
   Rhea 29803, 29804; MetaNetX MNXR105187

190. L valine reversible transport via proton symport (VALt2r)
   H+ [extracellular space] + L-Valine [extracellular space] -> H+ [cytosol] + L-Valine [cytosol]
   Genes: k141_161_28 or k141_200_33
   MetaNetX MNXR105188

191. Xanthine transport in via proton symport (XANt2)
   H+ [extracellular space] + Xanthine [extracellular space] -> H+ [cytosol] + Xanthine [cytosol]
   Genes: k141_429_19 or k141_429_24 or k141_739_65
   Rhea 29663, 29664; MetaNetX MNXR105227

192. Xylotriose ABC transport (XYL3abc)
   ATP [cytosol] + H2O [cytosol] + Xylotriose [extracellular space] -> ADP [cytosol] + H+ [cytosol] + Phosphate [cytosol] + Xylotriose [cytosol]
   Genes: k141_106_80
   MetaNetX MNXR105250

193. Oligo-xylan ABC transport (XYLANabc)
   ATP [cytosol] + H2O [cytosol] + Xylan (4 backbone units, 1 glcur side chain) [extracellular space] -> ADP [cytosol] + H+ [cytosol] + Phosphate [cytosol] + Xylan (4 backbone units, 1 glcur side chain) [cytosol]
   Genes: k141_106_80 or (k141_106_79 and k141_376_56 and k141_423_16 and k141_423_17 and k141_631_57)
   MetaNetX MNXR105251

194. Xylobiose ABC transport (XYLBabc)
   ATP [cytosol] + H2O [cytosol] + Xylobiose [extracellular space] -> ADP [cytosol] + H+ [cytosol] + Phosphate [cytosol] + Xylobiose [cytosol]
   Genes: k141_106_80
   MetaNetX MNXR105252

195. D-xylose transport via ABC system (XYLabc)
   ATP [cytosol] + H2O [cytosol] + D-Xylose [extracellular space] -> ADP [cytosol] + H+ [cytosol] + Phosphate [cytosol] + D-Xylose [cytosol]
   Genes: k141_106_80 or (k141_475_33 and k141_475_34) or (k141_106_79 and k141_376_56 and k141_423_16 and k141_423_17 and k141_631_57)
   Rhea 29899, 29900; MetaNetX MNXR105268

196. D-xylose transport in via proton symport (XYLt2)
   H+ [extracellular space] + D-Xylose [extracellular space] -> H+ [cytosol] + D-Xylose [cytosol]
   Genes: k141_429_76 or k141_46_21
   Rhea 28959, 28960; MetaNetX MNXR105271

197. Facilitated diffusion (r0963)
   Folate [extracellular space] -> Folate [cytosol]
   MetaNetX MNXR105408

198. Acetoin transport via ABC system (ACTNabc)
   R Acetoin [extracellular space] + ATP [cytosol] + H2O [cytosol] -> R Acetoin [cytosol] + ADP [cytosol] + H+ [cytosol] + Phosphate [cytosol]
   Genes: k141_345_86 or (k141_220_105 and k141_220_20)
   MetaNetX MNXR95424

199. Acetoin efflux  via ABC system (ACTNabc1)
   R Acetoin [cytosol] + ATP [cytosol] + H2O [cytosol] -> R Acetoin [extracellular space] + ADP [cytosol] + H+ [cytosol] + Phosphate [cytosol]
   Genes: k141_220_105 and k141_220_20
   MetaNetX MNXR95425

200. Arginineornithine antiporter (ARGORNt3)
   L-Arginine [extracellular space] + L Ornithine [cytosol] <-> L-Arginine [cytosol] + L Ornithine [extracellular space]
   Genes: k141_745_272

201. Ornithine transport in via proton symport (ORNt2)
   H+ [extracellular space] + L Ornithine [extracellular space] -> H+ [cytosol] + L Ornithine [cytosol]
   Genes: k141_745_272
   MetaNetX MNXR102224

202. Cadminum transport out via antiport (CD2t4)
   Cadmium [cytosol] + H+ [extracellular space] + Potassium [extracellular space] -> Cadmium [extracellular space] + H+ [cytosol] + Potassium [cytosol]
   Genes: k141_220_147
   MetaNetX MNXR96498

203. Potassium transport via uniport (facilitated diffusion) (Kt1)
   Potassium [extracellular space] <-> Potassium [cytosol]
   Genes: k141_301_12 or k141_423_22
   Rhea 29463, 29464; MetaNetX MNXR100950

204. NAKtr
   Potassium [cytosol] + Sodium [extracellular space] -> Potassium [extracellular space] + Sodium [cytosol]
   Genes: k141_161_104
   MetaNetX MNXR101907

205. Potassium ABC transporter (Kabc), EC 3.6.3.10, 3.6.3.12
   ATP [cytosol] + H2O [cytosol] + Potassium [extracellular space] -> ADP [cytosol] + H+ [cytosol] + Potassium [cytosol] + Phosphate [cytosol]
   Genes: k141_253_108 or k141_253_109 or (k141_253_108 and k141_253_109) or (k141_253_107 and k141_253_108 and k141_253_109)
   Rhea 16777, 16778; MetaNetX MNXR100657

206. Ammonium transport out via K+ antiport (NH4t4)
   Potassium [cytosol] + Ammonium [extracellular space] -> Potassium [extracellular space] + Ammonium [cytosol]
   Genes: k141_161_78
   MetaNetX MNXR101952

207. Zinc transport out via antiport (ZN2t4)
   H+ [extracellular space] + Potassium [extracellular space] + Zinc [cytosol] -> H+ [cytosol] + Potassium [cytosol] + Zinc [extracellular space]
   Genes: k141_220_147
   MetaNetX MNXR105279

208. Zinc transport via ABC system (ZNabc), EC 3.6.3.5
   ATP [cytosol] + H2O [cytosol] + Zinc [extracellular space] -> ADP [cytosol] + H+ [cytosol] + Phosphate [cytosol] + Zinc [cytosol]
   Genes: k141_200_128 or k141_631_77 or k141_745_16 or (k141_638_6 and k141_745_16) or (k141_745_15 and k141_745_16) or (k141_745_16 and k141_745_17) or (k141_143_95 and k141_200_135 and k141_200_136 and k141_200_137 and k141_200_138)
   Rhea 29795, 29796; MetaNetX MNXR105281

209. Choline transport via ABC system (CHLabc)
   ATP [cytosol] + Choline [extracellular space] + H2O [cytosol] -> ADP [cytosol] + Choline [cytosol] + H+ [cytosol] + Phosphate [cytosol]
   Genes: k141_631_8 or (k141_631_10 and k141_631_8) or (k141_631_7 and k141_631_8) or (k141_221_171 and k141_631_10 and k141_631_8)
   Rhea 38715, 38716; MetaNetX MNXR96691

210. T00114b (CHLabc_rev)
   ATP [cytosol] + Choline [cytosol] + H2O [cytosol] -> ADP [cytosol] + Choline [extracellular space] + H+ [cytosol] + Phosphate [cytosol]
   Genes: k141_631_8

211. Cobalt (Co+2) transport via diffusion (extracellular to cytoplasm) (COBALTt5)
   Co2+ [cytosol] <-> Co2+ [extracellular space]
   Genes: k141_1_57 or k141_504_47
   Rhea 28578, 28579; MetaNetX MNXR96821

212. Cobalt transport via ABC system (COabc)
   ATP [cytosol] + Co2+ [extracellular space] + H2O [cytosol] -> ADP [cytosol] + Co2+ [cytosol] + H+ [cytosol] + Phosphate [cytosol]
   Genes: k141_219_2 or k141_220_79 or (k141_143_95 and k141_200_135 and k141_200_136 and k141_200_137 and k141_200_138)
   Rhea 32779, 32780; MetaNetX MNXR96862

213. Copper transport via ABC system (Cuabc), EC 3.6.3.4
   ATP [cytosol] + Copper [extracellular space] + H2O [cytosol] -> ADP [cytosol] + Copper [cytosol] + H+ [cytosol] + Phosphate [cytosol]
   Genes: k141_161_110
   Rhea 10376, 10377; MetaNetX MNXR96952

214. Copper export via ATPase (Cut1), EC 3.6.3.4
   ATP [cytosol] + Copper [cytosol] + H2O [cytosol] -> ADP [cytosol] + Copper [extracellular space] + H+ [cytosol] + Phosphate [cytosol]
   Genes: k141_161_110
   Rhea 10376, 10377; MetaNetX MNXR96950

215. LACLt2
   L-Lactate [extracellular space] <-> L-Lactate [cytosol]
   Genes: k141_739_115

216. L LACt3 (L_LACt3)
   H+ [extracellular space] + L-Lactate [cytosol] -> H+ [cytosol] + L-Lactate [extracellular space]
   Genes: k141_143_64
   MetaNetX MNXR101278

217. Magnesium transport via ABC system (MG2abc), EC 3.6.3.2
   ATP [cytosol] + H2O [cytosol] + Magnesium [extracellular space] -> ADP [cytosol] + H+ [cytosol] + Magnesium [cytosol] + Phosphate [cytosol]
   Genes: k141_472_33
   Rhea 10260, 10261; MetaNetX MNXR101505

218. Magnesium transport in/out via permease (no H+) (MGt5)
   Magnesium [cytosol] <-> Magnesium [extracellular space]
   Genes: k141_142_11 or k141_1_57 or k141_504_47
   Rhea 29827, 29828; MetaNetX MNXR101507

219. Manganese transport via ABC system (MNabc), EC 3.6.3.35
   ATP [cytosol] + H2O [cytosol] + Manganese [extracellular space] -> ADP [cytosol] + H+ [cytosol] + Manganese [cytosol] + Phosphate [cytosol]
   Genes: k141_46_52 or k141_745_16 or (k141_220_139 and k141_745_17)
   Rhea 17365, 17366; MetaNetX MNXR101680

220. T0034b (MNabc_rev), EC 3.6.3.35
   ATP [cytosol] + H2O [cytosol] + Manganese [cytosol] -> ADP [cytosol] + H+ [cytosol] + Manganese [extracellular space] + Phosphate [cytosol]
   Genes: k141_745_15

221. Manganese transport in via proton symport (MNt2)
   H+ [extracellular space] + Manganese [extracellular space] -> H+ [cytosol] + Manganese [cytosol]
   Genes: k141_219_169
   Rhea 29007, 29008; MetaNetX MNXR101681

222. Mn2t
   2 H+ [extracellular space] + Manganese [cytosol] -> 2 H+ [cytosol] + Manganese [extracellular space]
   Genes: k141_219_169

223. Molybdate transport via ABC system (MOBDabc), EC 3.6.3.29
   ATP [cytosol] + H2O [cytosol] + Molybdate [extracellular space] -> ADP [cytosol] + H+ [cytosol] + Molybdate [cytosol] + Phosphate [cytosol]
   Genes: k141_220_134 or k141_220_135 or (k141_220_134 and k141_220_135) or (k141_220_134 and k141_352_20) or (k141_220_135 and k141_220_136) or (k141_220_135 and k141_461_109) or (k141_220_135 and k141_745_166) or (k141_352_20 and k141_461_109) or (k141_220_134 and k141_220_135 and k141_220_136)
   Rhea 22020, 22021; MetaNetX MNXR101689

224. T06232b (MOBDabc_rev), EC 3.6.3.29
   ATP [cytosol] + H2O [cytosol] + Molybdate [cytosol] -> ADP [cytosol] + H+ [cytosol] + Molybdate [extracellular space] + Phosphate [cytosol]
   Genes: k141_220_135 and k141_745_166

225. Nickel transport via ABC system (NIabc), EC 3.6.3.24
   ATP [cytosol] + H2O [cytosol] + Nickel [extracellular space] -> ADP [cytosol] + H+ [cytosol] + Nickel [cytosol] + Phosphate [cytosol]
   Genes: k141_461_240 or (k141_106_79 and k141_200_137 and k141_631_57) or (k141_200_135 and k141_200_137 and k141_200_138 and k141_220_68) or (k141_143_95 and k141_200_135 and k141_200_136 and k141_200_137 and k141_200_138)
   Rhea 15557, 15558; MetaNetX MNXR101959

226. Nickel transport in/out via permease(noH+) (NIt5)
   Nickel [cytosol] <-> Nickel [extracellular space]
   Genes: k141_504_47
   Rhea 29831, 29832; MetaNetX MNXR101958

227. Nitrite transport in via proton symport, reversible (NO2t2r)
   H+ [extracellular space] + Nitrite [extracellular space] -> H+ [cytosol] + Nitrite [cytosol]
   Genes: k141_200_30 or k141_335_10 or k141_352_82
   MetaNetX MNXR101984

228. Nitrite transport out via proton antiport (NO2t3)
   H+ [extracellular space] + Nitrite [cytosol] -> H+ [cytosol] + Nitrite [extracellular space]
   Genes: k141_200_30
   Rhea 28979, 28980; MetaNetX MNXR101985

229. D-ribose transport via ABC system (RIBabc), EC 3.6.3.17
   ATP [cytosol] + H2O [cytosol] + D-Ribose [extracellular space] -> ADP [cytosol] + H+ [cytosol] + Phosphate [cytosol] + D-Ribose [cytosol]
   Genes: k141_106_61 or (k141_106_55 and k141_106_61) or (k141_475_34 and k141_631_27) or (k141_143_79 and k141_376_29 and k141_475_34) or (k141_200_109 and k141_200_111 and k141_46_22) or (k141_475_33 and k141_475_34 and k141_475_35) or (k141_475_32 and k141_475_33 and k141_475_34 and k141_475_35)
   Rhea 29903, 29904; MetaNetX MNXR104034

230. D ribose transport out via ABC system (RIBabc1)
   ATP [cytosol] + H2O [cytosol] + D-Ribose [cytosol] -> ADP [cytosol] + H+ [cytosol] + Phosphate [cytosol] + D-Ribose [extracellular space]
   Genes: k141_475_32 and k141_475_33 and k141_475_34 and k141_475_35
   Rhea 29903, 29904; MetaNetX MNXR104035